# Cardiolipin Biosynthesis CL(14:0/22:5(7Z,10Z,13Z,16Z,19Z)/16:0/18:1(9Z)) (SMP0299181)

Organism: Mus musculus
Category: Metabolite Pathway / Metabolic

## Summary
Cardiolipin (CL) is an important component of the inner mitochondrial membrane where it constitutes about 20% of the total lipid composition. It is essential for the optimal function of numerous enzymes that are involved in mitochondrial energy metabolism (Wikipedia). Cardiolipin biosynthesis occurs mainly in the mitochondria, but there also exists an alternative synthesis route for CDP-diacylglycerol that takes place in the endoplasmic reticulum. This second route may supplement this pathway. All membrane-localized enzymes are coloured dark green in the image. First, dihydroxyacetone phosphate (or glycerone phosphate) from glycolysis is used by the cytosolic enzyme glycerol-3-phosphate dehydrogenase [NAD(+)] to synthesize sn-glycerol 3-phosphate. Second, the mitochondrial outer membrane enzyme glycerol-3-phosphate acyltransferase esterifies an acyl-group to the sn-1 position of sn-glycerol 3-phosphate to form 1-acyl-sn-glycerol 3-phosphate (lysophosphatidic acid or LPA). Third, the enzyme 1-acyl-sn-glycerol-3-phosphate acyltransferase converts LPA into phosphatidic acid (PA or 1,2-diacyl-sn-glycerol 3-phosphate) by esterifying an acyl-group to the sn-2 position of the glycerol backbone. PA is then transferred to the inner mitochondrial membrane to continue cardiolipin synthesis. Fourth, magnesium-dependent phosphatidate cytidylyltransferase catalyzes the conversion of PA into CDP-diacylglycerol. Fifth, CDP-diacylglycerol--glycerol-3-phosphate 3-phosphatidyltransferase synthesizes phosphatidylglycerophosphate (PGP). Sixth, phosphatidylglycerophosphatase and protein-tyrosine phosphatase dephosphorylates PGP to form phosphatidylglycerol (PG). Last, cardiolipin synthase catalyzes the synthesis of cardiolipin by transferring a phosphatidyl group from a second CDP-diacylglycerol to PG. It requires a divalent metal cation cofactor.

## References
PMID 3027100, PMID 3755721, PMID 3015943, PMID 1721057, PMID 16682971, PMID 16141072